Biosynthesis of ansamycins in Streptococcus pyogenes serotype M1 (strain ATCC BAA-947 / MGAS5005)
Subsystem of Path2Models BMID000000140882, a genome-scale metabolic model of Streptococcus pyogenes serotype M1 (strain ATCC BAA-947 / MGAS5005). It holds 1 reaction and 1 gene.
The model assigns no subsystems; reactions are grouped by the KEGG pathway of their KEGG reaction, so a group may be only a fragment of its pathway. Arrows are two-way because the pipeline did not curate directions.

1. sedoheptulose-7-phosphate:D-glyceraldehyde-3-phosphate glycolaldehydetransferase, EC 2.2.1.-, 2.2.1.1
   sedoheptulose 7-phosphate(2-) + 1-deoxy-1-imino-D-erythrose 4-phosphate <-> 3-amino-3-deoxy-D-fructose 6-phosphate + D-ribose 5-phosphate  (intracellular)
   Genes: M5005_Spy_1375